# Biotin metabolism - Chlamydia trachomatis RC-J/966
KEGG pathway ctmj00780
Organism: Chlamydia trachomatis RC-J/966 (Prokaryotes > Bacteria > Chlamydiota > Chlamydia)
Genes are placed on KEGG's reference pathway by orthology. The organism may not use every step.
Class: Metabolism > Metabolism of cofactors and vitamins

Biotin (vitamin H or vitamin B7) is the essential cofactor of biotin-dependent carboxylases, such as pyruvate carboxylase and acetyl-CoA carboxylase. Mammals cannot synthesize biotin, while in bacteria, fungi, and plants it is synthesized from pimelate thioester through different pathways. In E. coli and many organisms, pimelate thioester is derived from malonyl-ACP. The pathway starts with the methylation to malonyl-ACP methyl ester, followed by the fatty acid chain elongation cycle to form pimeloyl-ACP methyl ester, which is then demethylated to form pimeloyl-ACP. Pimeloyl-ACP is converted to biotin through the final four steps in the biotin bicyclic ring assembly, which are conserved among biotin-producing organisms. In B. subtilis, biotin is derived from pimeloyl-ACP formed by oxidative cleavage of long-chain acyl-ACPs. Some bacteria synthesize biotin from pimeloyl-CoA derived from pimelate. Biotin is covalently attached to biotin-dependent carboxylase by biotin protein ligase, also known as holocarboxylase synthase in mammals, to form an active holocarboxylase. After degradation of the biotinylated carboxylase into biocytin, it is further degraded by biotinidase to release free biotin, which is recycled in holocarboxylase synthesis. Biotin is catabolized by beta-oxidation of the valeric acid side chain or oxidation of sulfur in the heterocyclic ring.

## Pimeloyl-ACP biosynthesis, BioC-BioH pathway, malonyl-ACP => pimeloyl-ACP (module M00572, partly present)
Step 1: Malonyl-[acyl-carrier protein] => Malonyl-[acp] methyl ester. Reaction R09543. No gene is listed for this step.
Step 2: Malonyl-[acp] methyl ester => 3-Ketoglutaryl-[acp] methyl ester. Malonyl-[acp] methyl ester + Malonyl-[acyl-carrier protein] <=> 3-Ketoglutaryl-[acp] methyl ester + CO2 + Acyl-carrier protein (R10115, EC 2.3.1.179). Catalysed by 3-oxoacyl-[acyl-carrier-protein] synthase II: CTRC966_04085.
Step 3: 3-Ketoglutaryl-[acp] methyl ester => 3-Hydroxyglutaryl-[acp] methyl ester. 3-Ketoglutaryl-[acp] methyl ester + NADPH + H+ <=> 3-Hydroxyglutaryl-[acp] methyl ester + NADP+ (R10116, EC 1.1.1.100). Catalysed by 3-oxoacyl-[acyl-carrier protein] reductase: fabG (CTRC966_01230).
Step 4: 3-Hydroxyglutaryl-[acp] methyl ester => Enoylglutaryl-[acp] methyl ester. 3-Hydroxyglutaryl-[acp] methyl ester <=> Enoylglutaryl-[acp] methyl ester + H2O (R10117, EC 4.2.1.59). Catalysed by 3-hydroxyacyl-[acyl-carrier-protein] dehydratase: fabZ (CTRC966_02805).
Step 5: Enoylglutaryl-[acp] methyl ester => Glutaryl-[acp] methyl ester. Enoylglutaryl-[acp] methyl ester + NADPH + H+ <=> Glutaryl-[acp] methyl ester + NADP+ (R10118, EC 1.3.1.10). Catalysed by enoyl-[acyl-carrier protein] reductase I: CTRC966_00545.
Step 6: Glutaryl-[acp] methyl ester => 3-Ketopimeloyl-[acp] methyl ester. Glutaryl-[acp] methyl ester + Malonyl-[acyl-carrier protein] <=> 3-Ketopimeloyl-[acp] methyl ester + CO2 + Acyl-carrier protein (R10119, EC 2.3.1.179). Catalysed by 3-oxoacyl-[acyl-carrier-protein] synthase II: CTRC966_04085.
Step 7: 3-Ketopimeloyl-[acp] methyl ester => 3-Hydroxypimeloyl-[acp] methyl ester. 3-Ketopimeloyl-[acp] methyl ester + NADPH + H+ <=> 3-Hydroxypimeloyl-[acp] methyl ester + NADP+ (R10120, EC 1.1.1.100). Catalysed by 3-oxoacyl-[acyl-carrier protein] reductase: fabG.
Step 8: 3-Hydroxypimeloyl-[acp] methyl ester => Enoylpimeloyl-[acp] methyl ester. 3-Hydroxypimeloyl-[acp] methyl ester <=> Enoylpimeloyl-[acp] methyl ester + H2O (R10121, EC 4.2.1.59). Catalysed by 3-hydroxyacyl-[acyl-carrier-protein] dehydratase: fabZ.
Step 9: Enoylpimeloyl-[acp] methyl ester => Pimeloyl-[acyl-carrier protein] methyl ester. Enoylpimeloyl-[acp] methyl ester + NADPH + H+ <=> Pimeloyl-[acyl-carrier protein] methyl ester + NADP+ (R10122, EC 1.3.1.10). Catalysed by enoyl-[acyl-carrier protein] reductase I: CTRC966_00545.
Step 10: Pimeloyl-[acyl-carrier protein] methyl ester => Pimeloyl-[acyl-carrier protein]. Reaction R09725. No gene is listed for this step.

## Further reactions
Pimeloyl-[acyl-carrier protein] => 8-Amino-7-oxononanoate. Pimeloyl-[acyl-carrier protein] + L-Alanine <=> 8-Amino-7-oxononanoate + Acyl-carrier protein + CO2 (R10124, EC 2.3.1.47). Catalysed by 8-amino-7-oxononanoate synthase: CTRC966_04125.
Pimeloyl-CoA => 8-Amino-7-oxononanoate. Pimeloyl-CoA + L-Alanine <=> 8-Amino-7-oxononanoate + CoA + CO2 (R03210, EC 2.3.1.47). Catalysed by 8-amino-7-oxononanoate synthase: CTRC966_04125.
Biotin => Biotinyl-5'-AMP. ATP + Biotin <=> Diphosphate + Biotinyl-5'-AMP (R01074, EC 6.3.4.15). Catalysed by BirA family transcriptional regulator, biotin operon repressor / biotin---[acetyl-CoA-carboxylase] ligase: CTRC966_03840.
Biotinyl-5'-AMP => Holo-[carboxylase]. Biotinyl-5'-AMP + Apo-[carboxylase] <=> AMP + Holo-[carboxylase] (R05145, EC 6.3.4.15). Catalysed by BirA family transcriptional regulator, biotin operon repressor / biotin---[acetyl-CoA-carboxylase] ligase: CTRC966_03840.
